A KEGG organism pathway
Organism: Sulfurospirillum diekertiae ACSTCE (Prokaryotes > Bacteria > Campylobacterota > Sulfurospirillum)
The steps and any description are KEGG's general ones. This genome's genes are matched to them by orthology.
Only part of this genome's gene assignments is listed here.

## Reactions
Chloroacetaldehyde => Chloroacetic acid. Chloroacetaldehyde + NAD+ + H2O <=> Chloroacetic acid + NADH + H+ (R05286, EC 1.2.1.3). Catalysed by aldehyde dehydrogenase (NAD+): FA592_08015.
trans-3-Chloroallyl aldehyde => trans-3-Chloroacrylic acid. trans-3-Chloroallyl aldehyde + H2O <=> trans-3-Chloroacrylic acid + 2 H+ (R05237, EC 1.2.1.3). Catalysed by aldehyde dehydrogenase (NAD+): FA592_08015.
cis-3-Chloroallyl aldehyde => cis-3-Chloroacrylic acid. cis-3-Chloroallyl aldehyde + H2O <=> cis-3-Chloroacrylic acid + 2 H+ (R05238, EC 1.2.1.3). Catalysed by aldehyde dehydrogenase (NAD+): FA592_08015.
Acetylene => Ethylene. Acetylene + Reduced ferredoxin + 2 H+ + ATP + H2O <=> Ethylene + Oxidized ferredoxin + ADP + Orthophosphate (R05496, EC 1.18.6.1). Catalysed by nitrogenase delta subunit: anfG (FA592_00645); nitrogenase molybdenum-iron protein alpha chain: anfD (FA592_00650); nitrogenase iron protein NifH: nifH (FA592_12640); nitrogenase molybdenum-iron protein beta chain: anfK (FA592_00640), nifK (FA592_12655).
Tetrachloroethene => Trichloroethene. Tetrachloroethene + 2 H+ <=> Trichloroethene + Hydrochloric acid (R05499, EC 1.21.99.5). Catalysed by tetrachloroethene reductive dehalogenase: FA592_00015, FA592_00070, FA592_13750; tetrachloroethene reductive dehalogenase membrane anchor: FA592_00020, FA592_00075, FA592_13755.
Trichloroethene => trans-1,2-Dichloroethene. Trichloroethene + 2 H+ <=> trans-1,2-Dichloroethene + Hydrochloric acid (R05500, EC 1.21.99.5). Catalysed by tetrachloroethene reductive dehalogenase: FA592_00015, FA592_00070, FA592_13750; tetrachloroethene reductive dehalogenase membrane anchor: FA592_00020, FA592_00075, FA592_13755.
Trichloroethene => cis-1,2-Dichloroethene. Trichloroethene + 2 H+ <=> cis-1,2-Dichloroethene + Hydrochloric acid (R05501, EC 1.21.99.5). Catalysed by tetrachloroethene reductive dehalogenase: FA592_00015, FA592_00070, FA592_13750; tetrachloroethene reductive dehalogenase membrane anchor: FA592_00020, FA592_00075, FA592_13755.

Name of this pathway: Chloroalkane and chloroalkene degradation - Sulfurospirillum diekertiae ACSTCE
KEGG pathway sult00625
Class: Metabolism > Xenobiotics biodegradation and metabolism
